Pathway: Tryptophan metabolism - Stenotrophomonas maltophilia JV3
KEGG pathway buj00380
Organism: Stenotrophomonas maltophilia JV3 (Prokaryotes > Bacteria > other Gammaproteobacteria > Stenotrophomonas)
Genes are placed on KEGG's reference pathway by orthology. The organism may not use every step.
Class: Metabolism > Amino acid metabolism

Tryptophan metabolism, tryptophan => kynurenine => 2-aminomuconate (module M00038, partly present):
Step 1: L-Tryptophan => L-Formylkynurenine. L-Tryptophan + Oxygen <=> L-Formylkynurenine (R00678, EC 1.13.11.11). Catalysed by tryptophan 2,3-dioxygenase: BurJV3_3777.
Step 2: L-Formylkynurenine => L-Kynurenine. Reaction R01959. No gene is listed for this step.
Step 3: L-Kynurenine => 3-Hydroxy-L-kynurenine. L-Kynurenine + Oxygen + NADPH + H+ <=> 3-Hydroxy-L-kynurenine + NADP+ + H2O (R01960, EC 1.14.13.9). Catalysed by kynurenine 3-monooxygenase: BurJV3_2612.
Step 4: 3-Hydroxy-L-kynurenine => 3-Hydroxyanthranilate. 3-Hydroxy-L-kynurenine + H2O <=> 3-Hydroxyanthranilate + L-Alanine (R02668, EC 3.7.1.3). Catalysed by kynureninase: BurJV3_2611.
Step 5: 3-Hydroxyanthranilate => 2-Amino-3-carboxymuconate semialdehyde. 3-Hydroxyanthranilate + Oxygen <=> 2-Amino-3-carboxymuconate semialdehyde (R02665, EC 1.13.11.6). Catalysed by 3-hydroxyanthranilate 3,4-dioxygenase: BurJV3_2610.
Step 6: 2-Amino-3-carboxymuconate semialdehyde => 2-Aminomuconate semialdehyde. Reaction R04323. No gene is listed for this step.
Step 7: 2-Aminomuconate semialdehyde => 2-Aminomuconate. Reaction R03889. No gene is listed for this step.

Further reactions:
- 3-Hydroxyanthranilate => Cinnavalininate. 2 3-Hydroxyanthranilate + 4 Oxygen <=> Cinnavalininate + 2 Superoxide + 2 Hydrogen peroxide + 2 H+ (R02670, EC 1.11.1.6). Catalysed by catalase: BurJV3_0288, BurJV3_1150.
- (Indol-3-yl)acetamide => Indole-3-acetate. (Indol-3-yl)acetamide + H2O <=> Indole-3-acetate + Ammonia (R03096, EC 3.5.1.4). Catalysed by amidase: BurJV3_0792.
- L-Formylkynurenine => Formylanthranilate. L-Formylkynurenine + H2O <=> Formylanthranilate + L-Alanine (R03936, EC 3.7.1.3). Catalysed by kynureninase: BurJV3_2611.
- L-Kynurenine => Anthranilate. L-Kynurenine + H2O <=> Anthranilate + L-Alanine (R00987, EC 3.7.1.3). Catalysed by kynureninase: BurJV3_2611.
- 2-Oxoadipate => Glutaryl-CoA. 2-Oxoadipate + CoA + NAD+ <=> Glutaryl-CoA + CO2 + NADH + H+ (R01933, EC 1.2.1.-). Catalysed by dihydrolipoyl dehydrogenase: BurJV3_2648, BurJV3_3561; 2-oxoglutarate dehydrogenase E2 component (dihydrolipoamide succinyltransferase): BurJV3_2647.
- Glutaryl-CoA => Crotonoyl-CoA. Glutaryl-CoA + Electron-transferring flavoprotein <=> Crotonoyl-CoA + Reduced electron-transferring flavoprotein + CO2 (R02488, EC 1.3.8.6). Catalysed by glutaryl-CoA dehydrogenase: BurJV3_0154.
- Crotonoyl-CoA => (S)-3-Hydroxybutanoyl-CoA. (S)-3-Hydroxybutanoyl-CoA <=> Crotonoyl-CoA + H2O (R03026, EC 4.2.1.17). Catalysed by 3-hydroxyacyl-CoA dehydrogenase / enoyl-CoA hydratase / 3-hydroxybutyryl-CoA epimerase: BurJV3_3012.
- (S)-3-Hydroxybutanoyl-CoA => Acetoacetyl-CoA. (S)-3-Hydroxybutanoyl-CoA + NAD+ <=> Acetoacetyl-CoA + NADH + H+ (R01975, EC 1.1.1.35). Catalysed by 3-hydroxyacyl-CoA dehydrogenase / enoyl-CoA hydratase / 3-hydroxybutyryl-CoA epimerase: BurJV3_3012.
- Acetoacetyl-CoA => Acetyl-CoA. 2 Acetyl-CoA <=> CoA + Acetoacetyl-CoA (R00238, EC 2.3.1.9). Catalysed by acetyl-CoA C-acetyltransferase: BurJV3_0117, BurJV3_2985.
